One subsystem of Fischerella-sp-NIES-3754 (paromita98/RECONSTRUCTION-OF-GENOME-SCALE-METABOLIC-MODEL), a genome-scale metabolic model of an organism or community that the file does not name: 5 reactions and 1 gene.

- H+ + Octadecanal -> CO + Heptadecane in the cytosol. Octadecanal alkane-lyase (EC 4.1.99.5), encoded by NZ_AP017305_1_693457_694149.
- ATP + ACP + Myristic acid -> PPi + H+ + AMP + Myristoyl-ACP in the cytosol. myristate-[acyl-carrier-protein] ligase (EC 6.2.1.20), no gene assigned.
- ATP + ACP + ddca -> PPi + H+ + AMP + Dodecanoyl-ACP in the cytosol. laurate-[acyl-carrier-protein] ligase (EC 6.2.1.20), no gene assigned.
- ATP + ACP + Decanoate -> PPi + H+ + AMP + Decanoyl-ACP in the cytosol. acyl-[acyl-carrier-protein] synthetase  (n-C10:0) (EC 6.2.1.20), no gene assigned.
- ATP + ACP + octanoate -> PPi + H+ + AMP + Octanoyl-ACP in the cytosol. acyl-[acyl-carrier-protein] synthetase  (n-C8:0) (EC 6.2.1.20), no gene assigned.

Subsystem: heptadecane biosynthesis